HB (cumbof/muODE): adenine and adenosine salvage III
Organism: an organism or community that the file does not name
8 reactions and 2 genes.

reaction | equation | compartment | EC | gene rule | PMID
AMP:diphosphate phospho-D-ribosyltransferase | PRPP + Adenine -> PPi + H+ + AMP | cytosol | 2.4.2.7 | DS996841_1_50 or DS996850_1_126 | -
IMP:diphosphate phospho-D-ribosyltransferase | PRPP + HYXN -> PPi + H+ + IMP | cytosol | 2.4.2.8 | DS996850_1_126 | -
GMP:diphosphate 5-phospho-alpha-D-ribosyltransferase | PRPP + Guanine -> PPi + H+ + GMP | cytosol | 2.4.2.7 | DS996841_1_50 or DS996850_1_126 | -
XMP:pyrophosphate phosphoribosyltransferase | PRPP + XAN -> PPi + H+ + XMP | cytosol | 2.4.2.8 | DS996850_1_126 | -
deoxyuridine:orthophosphate 2-deoxy-D-ribosyltransferase | Phosphate + Deoxyuridine <-> Uracil + deoxyribose-1-phosphate | cytosol | 2.4.2.3, 2.4.2.2 | - | -
6-thioinosine 5'-monophosphate:diphosphate phospho-D-ribosyltransferase | PRPP + Mercaptopurine <-> PPi + 6-Thioinosine 5'-monophosphate | cytosol | 2.4.2.8 | DS996850_1_126 | -
6-methylthiopurine 5'-monophosphate ribonucleotide:diphosphate phospho-D-ribosyltransferase | PRPP + 6-Methylmercaptopurine -> PPi + 6-Methylthioinosine-5'-monophosphate | cytosol | 2.4.2.8 | DS996850_1_126 | -
6-thioguanosine monophosphate:diphosphate phospho-D-ribosyltransferase | PRPP + Thioguanine <-> PPi + 6-Thioguanosine monophosphate | cytosol | 2.4.2.8 | DS996850_1_126 | -